One subsystem of 76123.5 (emmamglass/PATHGENN), a genome-scale metabolic model of Hoylesella enoeca: 12 reactions and 23 genes.
The model file names no subsystems; reactions are grouped by the subsystem or pathway that their identifiers have in BiGG, VMH, KEGG or MetaCyc, so a group may be only a fragment of its pathway.
The model names genes by KEGG entries, such as pgi:PG_1100. These are probably homologs, not this organism's own genes.

- GLUM + ATP ⇌ D-Glucosamine phosphate + ADP + H+ in the cytosol. Atp:D-Glucosamine 6-Phosphotransferase (EC 2.7.1.1, 2.7.1.8), encoded by pgi:PG_1100.
- H2O + D-Glucosamine phosphate ⇌ NH3 + 6-O-phosphonato-beta-D-fructofuranose in the cytosol. D-Glucosamine-6-Phosphate Aminohydrolase (Ketol Isomerizing) (EC 3.5.99.6), encoded by peo:AS203_02655 or peo:AS203_02660.
- Chitobiose + H2O ⇌ 2 N-Acetyl-beta-D-glucosamine in the cytosol. chitobiose N-acetylglucosaminohydrolase (EC 3.2.1.52), encoded by peo:AS203_03695 or abra:BN85314460 or gdj:Gdia_1396 or ark:D6B99_12610 or peo:AS203_06350 or pth:PTH_2281 or mrub:DEO27_011505 or peo:AS203_07780.
- N-Acetyl-beta-D-glucosamine ⇌ N-Acetyl-D-mannosamine in the cytosol. N-acetyl-D-glucosamine 2-epimerase (EC 5.1.3.8), encoded by peo:AS203_02630.
- 5-acetamido-3,5-dideoxy-D-glycero-beta-D-galacto-non-2-ulopyranosonate ⇌ N-Acetyl-D-mannosamine + Pyruvate in the cytosol. N-Acetylneuraminate pyruvate-lyase (N-acetyl-D-mannosamine-forming) (EC 4.1.3.3), encoded by peo:AS203_02635.
- UDP-L-Ara4FN + H+ + Undecaprenylphosphate ⇌ Undecaprenyl phosphate alpha-L-Ara4FN + UDP in the cytosol. Udp-4-Deoxy-4-Formamido-L-Arabinose:Undecaprenyl-Phosphate 4-Deoxy-4-Formamido-L-Arabinosyltransferase (EC 2.4.2.-, 2.7.8.30), encoded by dax:FDQ92_14875 or pchi:PC41400_01305 or dao:Desac_2864.
- 5,7-Bis(acetylamino)-3,5,7,9-tetradeoxy-L-glycero-alpha-L-manno-2-nonulopyranosonic acid + CTP → CMP-5,7-diacetamido-3,5,7,9-tetradeoxy-L-glycero-alpha-L-manno-non-2-ulopyranosonate + PPi + H+ in the cytosol. CTP:pseudaminate cytidylyltransferase (EC 2.7.7.81), encoded by tfo:BFO_0116.
- Phosphoenolpyruvate + UDP-N-acetylglucosamine → UDP-N-acetylglucosamine enolpyruvate + Phosphate in the cytosol. Phosphoenolpyruvate:Udp-N-Acetyl-D-Glucosamine 1-Carboxyvinyl-Transferase (EC 2.5.1.7), encoded by peo:AS203_10570 or gob:Gobs_3103.
- NADP + UDP-MurNAc ⇌ NADPH + H+ + UDP-N-acetylglucosamine enolpyruvate in the cytosol. UDP-N-acetylmuramate:NADP+ oxidoreductase (EC 1.1.1.158, 1.3.1.98), encoded by lpk:LACPI_1000 or peo:AS203_02490.
- UDP-MurNAc + NAD ⇌ NADH + H+ + UDP-N-acetylglucosamine enolpyruvate in the cytosol. UDP-N-acetylmuramate:NADP+ oxidoreductase (EC 1.1.1.158, 1.3.1.98), encoded by lpk:LACPI_1000 or peo:AS203_02490.
- 2-acetamido-3-O-[(1R)-1-carboxylatoethyl]-2-deoxy-6-O-phosphonato-beta-D-glucopyranose + H2O ⇌ N-Acetyl-D-glucosamine 6-phosphate + D-Lactate in the cytosol. N-Acetylmuramate 6-Phosphate Hydro-Lyase (N-Acetyl-D-Glucosamine 6-Phosphate Forming) (EC 4.2.1.126), encoded by peo:AS203_01270.
- UDP-N-acetylglucosamine ⇌ UDP-N-acetyl-D-mannosamine in the cytosol. UDP-N-acetyl-D-glucosamine 2-epimerase (EC 5.1.3.14), encoded by peo:AS203_08065.

Genes: pgi:PG_1100, peo:AS203_03695, abra:BN85314460, gdj:Gdia_1396, ark:D6B99_12610, peo:AS203_06350, pth:PTH_2281, mrub:DEO27_011505, peo:AS203_07780, dax:FDQ92_14875, pchi:PC41400_01305, dao:Desac_2864, peo:AS203_02655, peo:AS203_02660, tfo:BFO_0116, peo:AS203_10570, gob:Gobs_3103, peo:AS203_01270, peo:AS203_02635, lpk:LACPI_1000, peo:AS203_02490, peo:AS203_02630, peo:AS203_08065

Subsystem: Amino sugar and nucleotide sugar metabolism